B3R10 (sirno/niche_expansion_data): Amino acids and related molecules
Organism: an organism or community that the file does not name
10 reactions and 4 genes.
The model file names no subsystems; reactions are grouped by the subsystem or pathway that their identifiers have in BiGG, VMH, KEGG or MetaCyc, so a group may be only a fragment of its pathway.

1. Acetylornithine deacetylase, EC 3.5.1.14, 3.5.1.16
   N2-Acetyl-L-ornithine + H2O -> Acetate + L Ornithine  (cytosol)

2. Ornithine carbamoyltransferase, EC 2.1.3.3
   Carbamoyl phosphate + L Ornithine <-> L-Citrulline + H+ + Phosphate  (cytosol)
   Genes: SEED_fig_6666666_304745_peg_3283

3. Dihydroxy acid dehydratase  2 3 dihydroxy 3 methylpentanoate
   (R)-2,3-Dihydroxy-3-methylpentanoate -> H2O + R 2 Oxo 3 methylpentanoate  (cytosol)

4. Isoleucine dehydrogenase, EC 1.4.1.20, 1.4.1.9
   H2O + L-Isoleucine + NAD+ <-> H+ + NADH + Ammonium + R 2 Oxo 3 methylpentanoate  (cytosol)
   Genes: SEED_fig_6666666_304745_peg_1

5. Gamma glutamyltransferase, EC 3.4.19, 3.4.19.13
   Reduced glutathione + H2O <-> Cys-Gly + L-Glutamate  (extracellular space)
   Genes: SEED_fig_6666666_304745_peg_3104

6. L methionine R oxide reductase  trdrd
   Reduced thioredoxin + L methionine R oxide -> H2O + L-Methionine + Oxidized thioredoxin  (cytosol)

7. L methionine S oxide reductase  H2O2
   Hydrogen peroxide + L-Methionine -> H2O + L Methionine S oxide  (cytosol)
   Genes: SEED_fig_6666666_304745_peg_3305

8. L methionine S oxide reductase  trdrd, EC 1.8.4.13, 1.8.4.14
   Reduced thioredoxin + L Methionine S oxide -> H2O + L-Methionine + Oxidized thioredoxin  (cytosol)
   Genes: SEED_fig_6666666_304745_peg_3305

9. 5 deoxyribos 5 ylhomocysteinase, EC 4.4.1.21
   H2O + S-Ribosyl-L-homocysteine -> L-Homocysteine + D-Ribose  (cytosol)

10. O succinylhomoserine lyase  methanethiol, EC 4.2.99.9
   O-Succinyl-L-homoserine + Methanethiol -> H+ + L-Methionine + Succinate  (cytosol)